One subsystem of 1348662.3 (emmamglass/PATHGENN), a genome-scale metabolic model of Corynebacterium argentoratense DSM 44202: 4 reactions and 2 genes.
The model file names no subsystems; reactions are grouped by the subsystem or pathway that their identifiers have in BiGG, VMH, KEGG or MetaCyc, so a group may be only a fragment of its pathway.
Identifiers like ack:C380_15930 are KEGG genes, often of other species, which seem to stand in for this genome's matching genes.

1. rxn03574, EC 1.14.12.18
   4-Chlorobiphenyl + NADPH + O2 + H+ -> cis-2,3-Dihydro-2,3-dihydroxy-4'-chlorobiphenyl + NADP  (cytosol)
   Genes: ack:C380_15930 or pna:Pnap_4151

2. biphenyl,NADH:oxygen oxidoreductase (2,3-hydroxylating), EC 1.14.12.18
   4-Chlorobiphenyl + NADH + O2 + H+ -> NAD + cis-2,3-Dihydro-2,3-dihydroxy-4'-chlorobiphenyl  (cytosol)
   Genes: ack:C380_15930 or pna:Pnap_4151

3. biphenyl,NADH2:oxygen oxidoreductase (2,3-hydroxylating), EC 1.14.12.18
   Biphenyl + NADH + O2 + H+ -> cis-2,3-Dihydro-2,3-dihydroxybiphenyl + NAD  (cytosol)
   Genes: ack:C380_15930 or pna:Pnap_4151

4. biphenyl,NADH:oxygen oxidoreductase (2,3-hydroxylating), EC 1.14.12.18
   NADPH + O2 + H+ + Biphenyl -> NADP + cis-2,3-Dihydro-2,3-dihydroxybiphenyl  (cytosol)
   Genes: ack:C380_15930 or pna:Pnap_4151

Genes: ack:C380_15930, pna:Pnap_4151

Subsystem: Dioxin degradation